Brevibacterium_linens_Metacyc (JunGeng/Microbiota-D3): anaerobic energy metabolism (invertebrates, mitochondrial)
Organism: Brevibacterium linens
6 reactions and 10 genes.

- (S)-malate ⇌ fumarate + H2O in the system. fumarase;fumarate hydratase;fumarase C;fumarase A;fumarase B (EC 4.2.1.2), encoded by WP_062861440.1.
- fumarate + Rhodoquinols → Rhodoquinones + succinate in the system. fumarate reductase (EC 1.3.5.4), encoded by WP_062860719.1. PMID 8537365, 12417132.
- acetate + succinyl-CoA ⇌ acetyl-CoA + succinate in the system. succinyl-CoA:CoA transferase;succinyl-CoA:acetate CoA-transferase;acetyl:succinate CoA-transferase (EC 2.8.3.18), encoded by WP_062861396.1.
- ATP + CoA + succinate ⇌ ADP + phosphate + succinyl-CoA in the system. succinyl-CoA synthetase (ADP-forming);succinate-CoA ligase;Succinyl-CoA ligase;succinyl-CoA ligase (EC 6.2.1.5), encoded by WP_039209737.1 or WP_062862054.1.
- CoA + NAD+ + pyruvate → acetyl-CoA + CO2 + NADH in the system. pyruvate dehydrogenase, encoded by WP_062860484.1 or WP_062862653.1 or WP_062862654.1 or WP_156483769.1.
- ATP + hydrogencarbonate + propanoyl-CoA ⇌ ADP + (S)-methylmalonyl-CoA + H+ + phosphate in the system. propionyl-CoA carboxylase;propionyl CoA carboxylase (EC 6.4.1.3), encoded by WP_062861217.1.

Genes: WP_062861440.1, WP_062861396.1, WP_062860484.1, WP_062862653.1, WP_062862654.1, WP_156483769.1, WP_062860719.1, WP_062861217.1, WP_039209737.1, WP_062862054.1